One subsystem of AGORA2 Bifidobacterium angulatum DSM 20098, a genome-scale metabolic model of Bifidobacterium angulatum DSM 20098, version 2.01: 9 reactions and 7 genes.

- apoprotein + CoA -> acyl carrier protein + H+ + adenosine 3,5-bismonophosphate(4-) in the cytosol. acyl-carrier protein synthase (EC 2.7.8.7), encoded by 518635.5.peg.1402.
- 2-Dehydropantoate + H+ + NADPH -> NADP+ + (R)-Pantoate in the cytosol. 2-dehydropantoate 2-reductase (EC 1.1.1.169), encoded by 518635.7.396.peg.
- ATP + (R)-Pantothenate -> D-4-Phosphopantothenate + ADP + H+ in the cytosol. Pantothenate Kinase (EC 2.7.1.33), encoded by 518635.7.107_9.peg.
- D-4-Phosphopantothenate + ATP + L-cysteine -> N-((R)-4-Phosphopantothenoyl)-L-cysteine + AMP + H+ + Diphosphate in the cytosol. Phosphopantothenate-Cysteine Ligase (EC 6.3.2.-, 6.3.2.5), encoded by 518635.5.peg.107.
- N-((R)-4-Phosphopantothenoyl)-L-cysteine + H+ -> CO2 + Pantetheine 4-phosphate in the cytosol. Phosphopantothenoylcysteine Decarboxylase (EC 4.1.1.36), encoded by 518635.7.106.peg.
- ATP + H+ + Pantetheine 4-phosphate -> Dephospho-CoA + Diphosphate in the cytosol. Phosphopantetheine Adenylyltransferase (Ec 2.7.7.3), encoded by 518635.7.1446_15.peg.
- ATP + Dephospho-CoA -> ADP + CoA + H+ in the cytosol. Dephospho Coenzyme A Kinase (EC 2.7.1.24), encoded by 518635.7.1041_12.peg.
- ATP + pantetheine <-> ADP + H+ + Pantetheine 4-phosphate in the cytosol. ATP:Pantothenate 4-Phosphotransferase (EC 2.7.1.33), encoded by 518635.7.107_9.peg.
- D-4-Phosphopantothenate + CTP + L-cysteine -> N-((R)-4-Phosphopantothenoyl)-L-cysteine + CMP + H+ + Diphosphate in the cytosol. (R)-4-Phosphopantothenate:L-Cysteine Ligase Ec:6.3.2.5, encoded by 518635.7.106.peg.

Genes: 518635.5.peg.1402, 518635.7.1041_12.peg, 518635.7.396.peg, 518635.7.107_9.peg, 518635.7.106.peg, 518635.5.peg.107, 518635.7.1446_15.peg

Subsystem: CoA synthesis